Organism: Homo sapiens
Category: Metabolite Pathway / Metabolic

Reactions and transport
1. NADH + Dihydroxyacetone phosphate + Hydrogen Ion => NAD + Glycerol 3-phosphate; catalysed by Glycerol-3-phosphate dehydrogenase [NAD(+)], cytoplasmic (GPD1)
2. Eicosanoyl-CoA + Glycerol 3-phosphate => Coenzyme A + LPA(20:0/0:0); catalysed by Glycerol-3-phosphate acyltransferase 1, mitochondrial (GPAM)
3. LPA(20:0/0:0) + Stearoyl-CoA => Coenzyme A + PA(20:0/18:0); catalysed by 1-acyl-sn-glycerol-3-phosphate acyltransferase alpha (AGPAT1)
4. Water + PA(20:0/18:0) => DG(20:0/18:0/0:0) + Phosphate; catalysed by Phosphatidate phosphatase LPIN1 (LPIN1)
5. DG(20:0/18:0/0:0) + Tetradecanoyl-CoA => Coenzyme A + TG(20:0/18:0/14:0); catalysed by Diacylglycerol O-acyltransferase 1 (DGAT1)

Linked pathways
Glycolysis via Dihydroxyacetone phosphate

Proteins
1-acyl-sn-glycerol-3-phosphate acyltransferase alpha (AGPAT1, Q99943); Diacylglycerol O-acyltransferase 1 (DGAT1, O75907); Glycerol-3-phosphate acyltransferase 1, mitochondrial (GPAM, Q9HCL2); Glycerol-3-phosphate dehydrogenase [NAD(+)], cytoplasmic (GPD1, P21695); Phosphatidate phosphatase LPIN1 (LPIN1, Q14693)

Metabolites
Coenzyme A; DG(20:0/18:0/0:0); Dihydroxyacetone phosphate; Eicosanoyl-CoA; Glycerol 3-phosphate; Hydrogen Ion; LPA(20:0/0:0); NAD; NADH; PA(20:0/18:0); Phosphate; Stearoyl-CoA; TG(20:0/18:0/14:0); Tetradecanoyl-CoA; Water

Description
A triglyceride (TG, triacylglycerol, TAG, or triacylglyceride) is an ester derived from glycerol and three fatty acids. Triglycerides are the main constituents of body fat in humans and other animals, as well as vegetable fat. They are also present in the blood to enable the bidirectional transference of adipose fat and blood glucose from the liver, and are a major component of human skin oils. (Wikipedia) De novo biosynthesis of triglycerides is also known as the phosphatidic acid pathway, and it is mainly associated with the liver and adipose tissue. All membrane-localized enzymes are coloured dark green in the image. First, dihydroxyacetone phosphate (or glycerone phosphate) from glycolysis is used by the cytosolic enzyme glycerol-3-phosphate dehydrogenase [NAD(+)] to synthesize sn-glycerol 3-phosphate. Second, the mitochondrial outer membrane enzyme glycerol-3-phosphate acyltransferase esterifies an acyl-group to the sn-1 position of sn-glycerol 3-phosphate to form 1-acyl-sn-glycerol 3-phosphate (lysophosphatidic acid or LPA). The next three steps are localized to the endoplasmic reticulum membrane. The enzyme 1-acyl-sn-glycerol-3-phosphate acyltransferase converts LPA into phosphatidic acid (1,2-diacyl-sn-glycerol 3-phosphate) by esterifying an acyl-group to the sn-2 position of the glycerol backbone. Next, magnesium-dependent phosphatidate phosphatase catalyzes the conversion of phosphatidic acid into diacylglycerol. Last, the enzyme diacylglycerol O-acyltransferase synthesizes triacylglycerol from diacylglycerol and a fatty acyl-CoA.

References
PMID 18238778, PMID 21873652, PMID 16214399, PMID 8944226, PMID 24549054, PMID 7772607, PMID 14702039, PMID 17974005

Pathway: De Novo Triacylglycerol Biosynthesis TG(20:0/18:0/14:0) (SMP0026254, PW027129)